One subsystem of Path2Models BMID000000142226, a genome-scale metabolic model of Azoarcus sp. KH32C: 10 reactions and 12 genes.
The model assigns no subsystems; reactions are grouped by the KEGG pathway of their KEGG reaction, so a group may be only a fragment of its pathway. Arrows are two-way because the pipeline did not curate directions.

1. D-fructose-1,6-bisphosphate D-glyceraldehyde-3-phosphate-lyase (glycerone-phosphate-forming), EC 4.1.2.13
   D-fructofuranose 1,6-bisphosphate(4-) <=> D-glyceraldehyde 3-phosphate + glycerone phosphate  (intracellular)
   Genes: AZKH_0970 or AZKH_p0223

2. D-glyceraldehyde-3-phosphate aldose-ketose-isomerase, EC 5.3.1.1
   glycerone phosphate <=> D-glyceraldehyde 3-phosphate  (intracellular)
   Genes: AZKH_3070

3. D-Fructose 1-phosphate D-glyceraldehyde-3-phosphate-lyase, EC 4.1.2.13
   D-glyceraldehyde + glycerone phosphate <=> D-fructofuranose 1-phosphate(2-)  (intracellular)
   Genes: AZKH_0970 or AZKH_p0223

4. L-Fuculose-1-phosphate lactaldehyde-lyase, EC 4.1.2.17
   (S)-lactaldehyde + glycerone phosphate <=> L-fuculose 1-phosphate(2-)  (intracellular)
   Genes: AZKH_3930

5. ATP:D-fructose-6-phosphate 1-phosphotransferase, EC 2.7.1.11
   H(+) + D-fructofuranose 1,6-bisphosphate(4-) + ADP <=> ATP + beta-D-fructofuranose 6-phosphate(2-)  (intracellular)
   Genes: AZKH_3242 or AZKH_0863 or AZKH_p0228

6. D-Fructose-1,6-bisphosphate 1-phosphohydrolase, EC 3.1.3.11
   H2O + D-fructofuranose 1,6-bisphosphate(4-) <=> beta-D-fructofuranose 6-phosphate(2-) + phosphate  (intracellular)
   Genes: AZKH_0863 or AZKH_p0228 or AZKH_3242

7. ATP:D-fructose 6-phosphotransferase, EC 2.7.1.1, 2.7.1.4
   H(+) + ADP + beta-D-fructofuranose 6-phosphate(2-) <=> beta-D-fructofuranose + ATP  (intracellular)
   Genes: AZKH_2707 or AZKH_4577

8. diphosphate:D-fructose-6-phosphate 1-phosphotransferase, EC 2.7.1.90
   H(+) + D-fructofuranose 1,6-bisphosphate(4-) + phosphate <=> diphosphate(3-) + beta-D-fructofuranose 6-phosphate(2-)  (intracellular)
   Genes: AZKH_0863 or AZKH_3242 or AZKH_p0228

9. D-mannose 6-phosphate 1,6-phosphomutase, EC 5.4.2.8
   alpha-D-mannose 1-phosphate(2-) <=> D-mannopyranose 6-phosphate(2-)  (intracellular)
   Genes: AZKH_1027

10. GDP-mannose 4,6-hydro-lyase (GDP-4-dehydro-6-deoxy-D-mannose-forming), EC 4.2.1.47
   H2O + GDP-4-dehydro-6-deoxy-alpha-D-mannose(2-) <=> GDP-alpha-D-mannose  (intracellular)
   Genes: AZKH_0238 or AZKH_0239

Subsystem: Fructose and mannose metabolism